Path2Models BMID000000142271: Arginine and proline metabolism
Organism: Bartonella vinsonii subsp. berkhoffii (strain Winnie)
26 reactions and 16 genes.
The model assigns no subsystems; reactions are grouped by the KEGG pathway of their KEGG reaction, so a group may be only a fragment of its pathway. Arrows are two-way because the pipeline did not curate directions.

- H(+) + diphosphate(3-) + AMP + (N(omega)-L-arginino)succinate(1-) <-> L-citrulline zwitterion + ATP + L-aspartate(1-) in the intracellular. L-Citrulline:L-aspartate ligase (AMP-forming) (EC 6.3.4.5), encoded by BVwin_00210.
- H(+) + L-glutamine zwitterion + ADP + phosphate <-> NH4(+) + ATP + L-glutamate in the intracellular. L-Glutamate:ammonia ligase (ADP-forming) (EC 6.3.1.2), encoded by BVwin_02860 or BVwin_08920.
- H2O + NAD(+) + L-glutamate <-> H(+) + NADH(2-) + NH4(+) + 2-oxoglutarate in the intracellular. L-glutamate:NAD+ oxidoreductase (deaminating) (EC 1.4.1.2, 1.4.1.3, 1.4.1.4), encoded by BVwin_14550 or BVwin_09960.
- 2-oxoglutarate + N(2)-acetyl-L-ornithine zwitterion <-> 2-acetamido-5-oxopentanoate + L-glutamate in the intracellular. N2-Acetyl-L-ornithine:2-oxoglutarate aminotransferase (EC 2.6.1.11), encoded by BVwin_00970.
- H(+) + N-acetyl-L-gamma-glutamyl phosphate(3-) + NADPH <-> 2-acetamido-5-oxopentanoate + NADP(+) + phosphate in the intracellular. N-acetyl-L-glutamate-5-semialdehyde:NADP+ 5-oxidoreductase (phosphrylating) (EC 1.2.1.38), encoded by BVwin_08180.
- 2 H(+) + (S)-1-pyrroline-5-carboxylate + NADPH <-> L-proline + NADP(+) in the intracellular. L-Proline:NADP+ 5-oxidoreductase (EC 1.5.1.2), encoded by BVwin_10600.
- H(+) + H(+) + NADPH + 1-pyrroline-3-hydroxy-5-carboxylate <-> NADP(+) + trans-4-hydroxy-L-proline zwitterion in the intracellular. trans-4-Hydroxy-L-proline:NADP+ 5-oxidoreductase (EC 1.5.1.12, 1.5.1.2), encoded by BVwin_10600.
- H(+) + H(+) + NADH(2-) + 1-pyrroline-3-hydroxy-5-carboxylate <-> NAD(+) + trans-4-hydroxy-L-proline zwitterion in the intracellular. trans-4-Hydroxy-L-proline:NAD+ 5-oxidoreductase (EC 1.5.1.12, 1.5.1.2), encoded by BVwin_10600.
- H(+) + FADH2 + 1-pyrroline-3-hydroxy-5-carboxylate <-> trans-4-hydroxy-L-proline zwitterion + FAD in the intracellular. trans-4-Hydroxy-L-proline:(acceptor) oxidoreductase (EC 1.5.-.-, 1.5.1.12, 1.5.99.8), encoded by BVwin_10600.
- H(+) + H(+) + NADH(2-) + (S)-1-pyrroline-5-carboxylate <-> L-proline + NAD(+) in the intracellular. L-Proline:NAD+ 5-oxidoreductase (EC 1.5.1.2, 1.5.99.8), encoded by BVwin_10600.
- H(+) + AH2 + (S)-1-pyrroline-5-carboxylate <-> L-proline + an oxidized electron acceptor in the intracellular. L-proline:(acceptor) oxidoreductase (EC 1.5.99.8), encoded by BVwin_10600.
- H(+) + L-gamma-glutamyl phosphate(2-) + NADPH <-> L-glutamic 5-semialdehyde zwitterion + NADP(+) + phosphate in the intracellular. L-glutamate-5-semialdehyde:NADP+ 5-oxidoreductase (phosphorylating) (EC 1.2.1.41), encoded by BVwin_01390.
- H2O + NADP(+) + L-glutamate <-> H(+) + NH4(+) + 2-oxoglutarate + NADPH in the intracellular. L-Glutamate:NADP+ oxidoreductase (deaminating) (EC 1.4.1.13, 1.4.1.2, 1.4.1.3, 1.4.1.4), encoded by BVwin_09960 or BVwin_14550.
- 2-oxoglutarate + 4-hydroxy-L-glutamate(1-) <-> L-glutamate + D-4-hydroxy-2-oxoglutarate in the intracellular. L-erythro-4-hydroxyglutamate:2-oxoglutarate aminotransferase (EC 2.6.1.1, 2.6.1.23), encoded by BVwin_09960.
- 4-hydroxy-L-glutamate(1-) + oxaloacetate <-> D-4-hydroxy-2-oxoglutarate + D-aspartate(1-) in the intracellular. D-Aspartate:2-oxoglutarate aminotransferase (EC 2.6.1.21), encoded by BVwin_09960.
- H(+) + CoA + N-acetyl-L-glutamate(2-) <-> acetyl-CoA(4-) + L-glutamate in the intracellular. acetyl-CoA:L-glutamate N-acetyltransferase (EC 2.1.4.1, 2.3.1.1), encoded by BVwin_01810.
- L-ornithinium(1+) + N-acetyl-L-glutamate(2-) <-> N(2)-acetyl-L-ornithine zwitterion + L-glutamate in the intracellular. N2-Acetyl-L-ornithine:L-glutamate N-acetyltransferase (EC 2.3.1.35), encoded by BVwin_01810.
- H2O + N(2)-acetyl-L-ornithine zwitterion <-> L-ornithinium(1+) + acetate in the intracellular. N2-Acetyl-L-ornithine amidohydrolase (EC 3.5.1.14, 3.5.1.16), encoded by BVwin_01810.
- H(+) + L-ornithinium(1+) <-> putrescine + CO(2) in the intracellular. L-ornithine carboxy-lyase (putrescine-forming) (EC 4.1.1.17), encoded by BVwin_11610.
- H(+) + carboxyspermidine <-> spermidine(3+) + CO(2) in the intracellular. carboxyspermidine carboxy-lyase (spermidine-forming) (EC 4.1.1.-, 4.1.1.96), encoded by BVwin_15050.
- H(+) + carboxynorspermidine <-> CO(2) + bis(3-azaniumylpropyl)azanium in the intracellular. carboxynorspermidine carboxy-lyase (norspermidine-forming) (EC 4.1.1.-, 4.1.1.96), encoded by BVwin_15050.
- ATP + L-glutamate <-> L-gamma-glutamyl phosphate(2-) + ADP in the intracellular. ATP:L-glutamate 5-phosphotransferase (EC 2.7.2.11), encoded by BVwin_01380.
- H2O + L-glutamine zwitterion <-> NH4(+) + L-glutamate in the intracellular. L-Glutamine amidohydrolase (EC 1.4.1.13, 1.4.7.1, 3.5.1.2, 3.5.1.38, 4.3.3.6, 6.3.5.4, 6.3.5.5), encoded by BVwin_02860 or BVwin_08920.
- gamma-L-glutamylputrescinium(1+) + H2O + dioxygen <-> gamma-glutamyl-gamma-aminobutyraldehyde + NH4(+) + hydrogen peroxide in the intracellular. R07415 (EC 1.4.3.-), encoded by BVwin_02870.
- ATP + N-acetyl-L-glutamate(2-) <-> N-acetyl-L-gamma-glutamyl phosphate(3-) + ADP in the intracellular. ATP:N-acetyl-L-glutamate 5-phosphotransferase (EC 2.7.2.8), encoded by BVwin_00610.
- creatinine + H2O <-> creatine zwitterion in the intracellular. Creatinine amidohydrolase (EC 3.5.2.10), encoded by BVwin_11810.

Genes: BVwin_00210, BVwin_14550, BVwin_09960, BVwin_02860, BVwin_08920, BVwin_01810, BVwin_00610, BVwin_08180, BVwin_00970, BVwin_10600, BVwin_11610, BVwin_01380, BVwin_01390, BVwin_02870, BVwin_11810, BVwin_15050